One subsystem of AGORA2 Bacillus cereus IS845 00, a genome-scale metabolic model of Bacillus cereus IS845 00, version 2.01: 18 reactions and 31 genes.

reaction | equation | compartment | EC | gene rule | PMID
L-aspartate oxidase | L-aspartate + H2O + O2 => Hydrogen peroxide + Ammonium + Oxaloacetate | cytosol | 1.4.3.16 | IGS_RS02500 or WP_001138550.1 | -
L-aspartate oxidase | L-aspartate + Fumarate => H+ + Iminoaspartate + Succinate | cytosol | 1.4.3.16 | - | -
quinolinate synthase | Dihydroxyacetone phosphate + Iminoaspartate => 2 H2O + phosphate + quinolinate(2-) | cytosol | 4.1.99.- | 1053214.3.495.peg | -
Nicotinate-Nucleotide Diphosphorylase (Carboxylating) | 2 H+ + 5-Phospho-alpha-D-ribose 1-diphosphate + quinolinate(2-) => CO2 + Nicotinate D-ribonucleotide + Diphosphate | cytosol | 2.4.2.19 | 1053214.3.496.peg | -
Nicotinate-Nucleotide Adenylyltransferase | ATP + H+ + Nicotinate D-ribonucleotide => Deamino-NAD+ + Diphosphate | cytosol | 2.7.7.1, 2.7.7.18 | 1053214.3.400_4.peg | -
NAD synthase (nh3) | ATP + Deamino-NAD+ + Ammonium => AMP + H+ + NAD+ + Diphosphate | cytosol | 6.3.1.5, 6.3.5.1 | 1053214.3.5259.peg | -
Nicotinate-nucleotide dimethylbenzimidazole phosphoribosyltransferase | 5,6-Dimethylbenzimidazole + Nicotinate D-ribonucleotide => N1-(5-Phospho-alpha-D-ribosyl)-5,6-dimethylbenzimidazole + H+ + Nicotinate | cytosol | 2.4.2.21 | - | -
NAPRTase | H+ + Nicotinate + 5-Phospho-alpha-D-ribose 1-diphosphate => Nicotinate D-ribonucleotide + Diphosphate | cytosol | 2.4.2.11 | WP_000222889.1 or WP_000658369.1 or IGS_RS10910 or IGS_RS03765 | -
Nicotinate D-Ribonucleotide Phosphohydrolase | H2O + Nicotinate D-ribonucleotide => Nicotinate D-ribonucleoside + phosphate | cytosol | 3.1.3.-, 3.1.3.5 | IGS_RS00870 or IGS_RS17015 | -
nucleotide phosphatase | H+ + Nicotinate + alpha-D-Ribose 1-phosphate <=> Nicotinate D-ribonucleoside + phosphate | cytosol | 2.4.2.1 | (IGS_RS00800 or IGS_RS05035 or IGS_RS12735 or IGS_RS24410) or (WP_001078446.1 or WP_000110707.1) | -
Nicotinamide-D-Ribonucleotide Amidohydrolase | H2O + NMN <=> Ammonium + Nicotinate D-ribonucleotide | cytosol | 3.5.1.42 | WP_000346245.1 or IGS_RS16340 or WP_000844674.1 or IGS_RS18815 or IGS_RS17460 or WP_000768703.1 | -
L-aspartate oxidase | L-aspartate + O2 => Hydrogen peroxide + H+ + Iminoaspartate | cytosol | 1.4.3.16 | 1053214.3.497.peg | -
NAD Kinase | ATP + NAD+ => ADP + H+ + NADP+ | cytosol | 2.7.1.23 | IGS_RS23110 | -
NAD kinase (dTTP) | dTTP + NAD+ => dTDP + H+ + NADP+ | cytosol | 2.7.1.23 | IGS_RS23110 | -
nicotinamide-nucleotide adenylyltransferase | ATP + H+ + NMN => NAD+ + Diphosphate | cytosol | 2.7.7.1, 2.7.7.18 | IGS_RS01700 or IGS_RS02030 | -
NMN phosphatase | ADP + H+ + NMN => ATP + N-Ribosylnicotinamide | cytosol | 3.1.3.2 | IGS_RS13705 | -
Purine-Nucleoside Phosphorylase | phosphate + N-Ribosylnicotinamide <=> H+ + Nicotinamide + alpha-D-Ribose 1-phosphate | cytosol | 2.4.2.-, 2.4.2.1 | (IGS_RS00800 or IGS_RS05035 or IGS_RS12735 or IGS_RS24410) or IGS_RS00800 or (WP_000110707.1 or WP_001078446.1) | -
nicotinamidase | H2O + Nicotinamide => Nicotinate + Ammonium | cytosol | 3.5.1.19 | IGS_RS07980 or IGS_RS20955 | -

Genes: IGS_RS02500, WP_001138550.1, 1053214.3.497.peg, IGS_RS23110, 1053214.3.5259.peg, WP_000222889.1, WP_000658369.1, IGS_RS10910, IGS_RS03765, IGS_RS01700, IGS_RS02030, IGS_RS13705, IGS_RS07980, IGS_RS20955, 1053214.3.400_4.peg, 1053214.3.496.peg, IGS_RS00800, IGS_RS05035, IGS_RS12735, IGS_RS24410, WP_001078446.1, WP_000110707.1, IGS_RS00870, IGS_RS17015, 1053214.3.495.peg, WP_000346245.1, IGS_RS16340, WP_000844674.1, IGS_RS18815, IGS_RS17460, WP_000768703.1

Subsystem: NAD metabolism